Cardiolipin Biosynthesis CL(12:0/14:1(9Z)/18:1(11Z)/20:1(13Z)) (SMP0005920, PW006718)

Organism: Saccharomyces cerevisiae
Category: Metabolite Pathway / Metabolic

Reactions and transport
1. Hydrogen Ion + Glycerone phosphate + NADPH => NADP + Glycerol 3-phosphate
2. (2E)-Hexadecenoyl-CoA + Glycerol 3-phosphate => Coenzyme A + 1-palmitoylglycerol 3-phosphate; enzyme: Glycerol-3-phosphate O-acyltransferase (GPT2, SCT1)
3. Palmityl-CoA + 1-palmitoylglycerol 3-phosphate => Coenzyme A + PA(12:0/14:1(9Z)); enzyme: oleoyl-CoA: lysophosphatidate acyltransferase (LOA1, ALE1, TGL4, SLC1, TGL5)
4. Transport: PA(12:0/14:1(9Z)) [Mitochondrial Outer Membrane] => PA(12:0/14:1(9Z)) [Inner Membrane]; transporter: Ups1/Mdm35p heterodimer (UPS1, MDM35)
5. Transport: PA(12:0/14:1(9Z)) [Endoplasmic Reticulum] => PA(12:0/14:1(9Z)) [Mitochondrial Outer Membrane]; transporter: ERMES COMPLEX (MMM1, MDM12, MDM10, MDM34)
6. PA(12:0/14:1(9Z)) + Cytidine triphosphate + Hydrogen Ion => CDP-DG(12:0/14:1(9Z)) + Pyrophosphate; enzyme: Phosphatidate cytidylyltransferase (CDS1, TAM41); EC 2.7.7.41
7. CDP-DG(12:0/14:1(9Z)) + Glycerol 3-phosphate => Cytidine monophosphate + PGP(16:0/16:0) + Hydrogen Ion; enzyme: CDP-diacylglycerol--glycerol-3-phosphate 3-phosphatidyltransferase (PGS1); EC 2.7.8.5
8. Water + PGP(16:0/16:0) => PG(16:0/16:0) + Phosphate; enzyme: Phosphatidylglycerophosphatase GEP4, mitochondrial (GEP4); EC 3.1.3.27
9. PG(16:0/16:0) + CDP-DG(18:1(11Z)/20:1(13Z)) => Cytidine monophosphate + Hydrogen Ion + CL(12:0/14:1(9Z)/18:1(11Z)/20:1(13Z)); enzyme: Cardiolipin synthase (CMP-forming) (CRD1); EC 2.7.8.41
10. CL(12:0/14:1(9Z)/18:1(11Z)/20:1(13Z)) => CL(12:0/14:1(9Z)/18:1(11Z)/20:1(13Z)) (the change is not specified)
11. CL(12:0/14:1(9Z)/18:1(11Z)/20:1(13Z)) => 1-MLCL(0:0/16:0/16:0/16:0); enzyme: lipase Cldp1 (CENPK1137D_3078)
12. 1-MLCL(0:0/16:0/16:0/16:0) => 2-MLCL(16:0/16:0/16:0/0:0)
13. 2-MLCL(16:0/16:0/16:0/0:0) => 2-MLCL(16:0/16:0/16:0/0:0) (the change is not specified)
14. 2-MLCL(16:0/16:0/16:0/0:0) => CL(12:0/14:1(9Z)/18:1(11Z)/20:1(13Z)); enzyme: transacylase Taz1p (CENPK1137D_1833)

Proteins
Glycerol-3-phosphate O-acyltransferase 2 (GPT2, P36148); Glycerol-3-phosphate O-acyltransferase 1 (SCT1, P32784); acyl-CoA:lyso-phospholipid acyltransferase (ALE1, Q08548); Probable 1-acyl-sn-glycerol-3-phosphate acyltransferase (SLC1, P33333); Lipase 4 (TGL4, P36165); Lysophosphatidic acid:oleoyl-CoA acyltransferase 1 (LOA1, Q06508); Lipase 5 (TGL5, Q12043); CDP-diacylglycerol--glycerol-3-phosphate 3-phosphatidyltransferase (PGS1, P25578); Phosphatidate cytidylyltransferase, mitochondrial (TAM41, P53230); Phosphatidylglycerophosphatase GEP4, mitochondrial (GEP4, P38812); Protein UPS1, mitochondrial (UPS1, Q05776); Mitochondrial distribution and morphology protein 34 (MDM34, P53083); Phosphatidate cytidylyltransferase (CDS1, P38221); Mitochondrial distribution and morphology protein 35 (MDM35, O60200); Maintenance of mitochondrial morphology protein 1 (MMM1, P41800); Mitochondrial distribution and morphology protein 10 (MDM10, P18409); Mitochondrial distribution and morphology protein 12 (MDM12, Q92328); Cardiolipin synthase (CMP-forming) (CRD1, Q07560); lipase Cldp1 (CENPK1137D_3078, N1P9W4); transacylase Taz1p (CENPK1137D_1833, N1NWI7)

Metabolites
(2E)-Hexadecenoyl-CoA; 1-MLCL(0:0/16:0/16:0/16:0); 1-palmitoylglycerol 3-phosphate; 2-MLCL(16:0/16:0/16:0/0:0); CDP-DG(12:0/14:1(9Z)); CDP-DG(18:1(11Z)/20:1(13Z)); CL(12:0/14:1(9Z)/18:1(11Z)/20:1(13Z)); Coenzyme A; Cytidine monophosphate; Cytidine triphosphate; Glycerol 3-phosphate; Glycerone phosphate; Hydrogen Ion; NADP; NADPH; PA(12:0/14:1(9Z)); PG(16:0/16:0); PGP(16:0/16:0); Palmityl-CoA; Phosphate; Pyrophosphate; Water

Description
The biosynthesis of cardiolipin (CL) begins in the endoplasmic reticulum. Glycerone phosphate interacts with an NADPH resulting in the release of NADP and glycerol 3-phosphate. Glycerol 3-phosphate reacts with glycerol-3-phosphate O-acyltransferase resulting in the release of 1-acyl-sn-glycerol 3-phosphate (lysophosphatidic acid or LysoPA). The resulting compound reacts with an acyl-CoA via lysophosphatidate acyltransferase, resulting in the release of a phosphatidic acid (PA or 1,2-diacyl-sn-glycerol 3-phosphate). Phosphatidic acid is transported to the mitochondrial outer membrane. Once in, it gets transported into the mitochondrial inner membrane. The phosphatidic acid reacts with cytidine triphosphate through a phosphatidate cytidyltransferase resulting in the release of a CDP-diacylglycerol (CDP-DG). The resulting compound reacts with a glycerol 3-phosphate through a CDP-diacylglycerol-glycerol-3-phosphate 3-phosphatidyltransferase resulting in the release of cytidine monophosphate and phosphatidylglycerophosphate (PGP). PGP reacts with phosphatidylglycerophosphatase GEP4 resulting in the release of phosphatidylglycerol (PG). PG reacts with a CDP-DG through a cardiolipin synthase resulting in the release of CL and cytidine monophosphate. Cardiolipin remodelling begins with the removal of an acyl chain to form 1-monolysocardiolipin (1-MLCL) via the lipase Cld1p. This is followed by the enzyme Taz1p transferring an acyl chain from a phospholipid (e.g. phosphatidylcholine) to reform cardiolipin.

References
PMID 8196651, PMID 7961476, PMID 15210723, PMID 7476212, PMID 8789261, PMID 9169874, PMID 11544256, PMID 8196765, PMID 24374639, PMID 7608137, PMID 1332308, PMID 8972579, PMID 8203164